thiazole component of thiamine diphosphate biosynthesis I in an organism or community that the file does not name
Subsystem of output_orthofinder_from_HS (PaulineGHG/aucomana), a genome-scale metabolic model of an organism or community that the file does not name. It holds 3 reactions and 4 genes.

1. 1-deoxy-D-xylulose-5-phosphate synthase
   H+ + pyruvate + D-glyceraldehyde 3-phosphate => 1-deoxy-D-xylulose 5-phosphate + CO2  (cytosol)
   Genes: EC042_0458

2. cysteine desulfurase, catalytic subunit CsdA
   an [L-cysteine desulfurase]-S-sulfanyl-L-cysteine + a [ThiI sulfur-carrier protein]-L-cysteine => an [L-cysteine desulfurase]-L-cysteine + a [ThiI sulfur-carrier protein]-S-sulfanyl-L-cysteine  (cytosol)
   Genes: (EC042_3009) or (EC042_2734) or (EC042_1847)

3. cysteine desulfurase, catalytic subunit CsdA
   L-cysteine + an [L-cysteine desulfurase]-L-cysteine => L-alanine + an [L-cysteine desulfurase]-S-sulfanyl-L-cysteine  (cytosol)
   Genes: (EC042_3009) or (EC042_2734) or (EC042_1847)

Genes: EC042_0458, EC042_3009, EC042_2734, EC042_1847